ecModel_batch (SysBioChalmers/EnzymeConstrained_humanModels): Leukotriene metabolism (part 2 of 4)
Organism: Homo sapiens
882 reactions and 109 genes.

- 1.5518e-06 prot_O75828 [extracellular] + pmet_HMR_1233 [peroxisome] -> 10,11-dihydro-LTB4 [peroxisome] + NADP+ [peroxisome]. (No3), encoded by CBR3.
- 10,11-dihydro-12-oxo-LTB4 + H+ + NADPH -> pmet_HMR_1282_REV in the peroxisome. (reversible) (arm), encoded by DHRS4 or CBR1 or CBR3.
- 1.5518e-06 prot_Q9BTZ2 [extracellular] + pmet_HMR_1282_REV [peroxisome] -> 10,11-dihydro-12-epi-LTB4 [peroxisome] + NADP+ [peroxisome]. (reversible) (No1), encoded by DHRS4.
- 10,11-dihydro-12-epi-LTB4 + NADP+ -> pmet_HMR_1282 in the peroxisome. (arm), encoded by DHRS4 or CBR1 or CBR3.
- 1.1431e-06 prot_Q9BTZ2 [extracellular] + pmet_HMR_1282 [peroxisome] -> 10,11-dihydro-12-oxo-LTB4 [peroxisome] + H+ [peroxisome] + NADPH [peroxisome]. (No1), encoded by DHRS4.
- 1.1431e-06 prot_P16152 [extracellular] + pmet_HMR_1282 [peroxisome] -> 10,11-dihydro-12-oxo-LTB4 [peroxisome] + H+ [peroxisome] + NADPH [peroxisome]. (No2), encoded by CBR1.
- 1.1431e-06 prot_O75828 [extracellular] + pmet_HMR_1282 [peroxisome] -> 10,11-dihydro-12-oxo-LTB4 [peroxisome] + H+ [peroxisome] + NADPH [peroxisome]. (No3), encoded by CBR3.
- 1.5518e-06 prot_P16152 [extracellular] + pmet_HMR_1282_REV [peroxisome] -> 10,11-dihydro-12-epi-LTB4 [peroxisome] + NADP+ [peroxisome]. (reversible) (No2), encoded by CBR1.
- 1.5518e-06 prot_O75828 [extracellular] + pmet_HMR_1282_REV [peroxisome] -> 10,11-dihydro-12-epi-LTB4 [peroxisome] + NADP+ [peroxisome]. (reversible) (No3), encoded by CBR3.
- 4.7893e-05 prot_Q53GQ0 [extracellular] + pmet_HMR_1230 [peroxisome] -> 10,11-dihydro-12-oxo-LTB4 [peroxisome] + NAD+ [peroxisome]. (No2), encoded by HSD17B12.
- 2.8935e-08 prot_O43708 [extracellular] + pmet_HMR_1122_REV [peroxisome] -> 12-keto-LTB4 [peroxisome] + GSH [peroxisome]. (reversible) (No2), encoded by GSTZ1.
- 2.8935e-08 prot_P21266 [extracellular] + pmet_HMR_1122_REV [peroxisome] -> 12-keto-LTB4 [peroxisome] + GSH [peroxisome]. (reversible) (No3), encoded by GSTM3.
- 2.8935e-08 prot_O14880 [extracellular] + pmet_HMR_1122_REV [peroxisome] -> 12-keto-LTB4 [peroxisome] + GSH [peroxisome]. (reversible) (No4), encoded by MGST3.
- 3.7037e-06 prot_O14684 [extracellular] + pmet_HMR_1122_REV [peroxisome] -> 12-keto-LTB4 [peroxisome] + GSH [peroxisome]. (reversible) (No5), encoded by PTGES.
- 2.8935e-08 prot_P78417 [extracellular] + pmet_HMR_1122_REV [peroxisome] -> 12-keto-LTB4 [peroxisome] + GSH [peroxisome]. (reversible) (No6), encoded by GSTO1.
- 2.8935e-08 prot_Q03013 [extracellular] + pmet_HMR_1122_REV [peroxisome] -> 12-keto-LTB4 [peroxisome] + GSH [peroxisome]. (reversible) (No7), encoded by GSTM4.
- 2.8935e-08 prot_Q9Y2Q3 [extracellular] + pmet_HMR_1122_REV [peroxisome] -> 12-keto-LTB4 [peroxisome] + GSH [peroxisome]. (reversible) (No8), encoded by GSTK1.
- 12-oxo-c-LTB3 + H+ + NADPH -> pmet_HMR_1125_REV in the peroxisome. (reversible) (arm), encoded by DHRS4 or CBR1 or CBR3.
- 1.5518e-06 prot_Q9BTZ2 [extracellular] + pmet_HMR_1125_REV [peroxisome] -> 10,11-dihydro-12R-hydroxy-LTC4 [peroxisome] + NADP+ [peroxisome]. (reversible) (No1), encoded by DHRS4.
- 10,11-dihydro-12R-hydroxy-LTC4 + NADP+ -> pmet_HMR_1125 in the peroxisome. (arm), encoded by DHRS4 or CBR1 or CBR3.
- 1.1431e-06 prot_Q9BTZ2 [extracellular] + pmet_HMR_1125 [peroxisome] -> 12-oxo-c-LTB3 [peroxisome] + H+ [peroxisome] + NADPH [peroxisome]. (No1), encoded by DHRS4.
- 1.1431e-06 prot_P16152 [extracellular] + pmet_HMR_1125 [peroxisome] -> 12-oxo-c-LTB3 [peroxisome] + H+ [peroxisome] + NADPH [peroxisome]. (No2), encoded by CBR1.
- 1.1431e-06 prot_O75828 [extracellular] + pmet_HMR_1125 [peroxisome] -> 12-oxo-c-LTB3 [peroxisome] + H+ [peroxisome] + NADPH [peroxisome]. (No3), encoded by CBR3.
- 1.5518e-06 prot_P16152 [extracellular] + pmet_HMR_1125_REV [peroxisome] -> 10,11-dihydro-12R-hydroxy-LTC4 [peroxisome] + NADP+ [peroxisome]. (reversible) (No2), encoded by CBR1.
- 1.5518e-06 prot_O75828 [extracellular] + pmet_HMR_1125_REV [peroxisome] -> 10,11-dihydro-12R-hydroxy-LTC4 [peroxisome] + NADP+ [peroxisome]. (reversible) (No3), encoded by CBR3.
- 2.0276e-07 prot_O43708 [extracellular] + pmet_HMR_1122 [peroxisome] -> 12-oxo-c-LTB3 [peroxisome]. (No2), encoded by GSTZ1.
- 2.0276e-07 prot_P21266 [extracellular] + pmet_HMR_1122 [peroxisome] -> 12-oxo-c-LTB3 [peroxisome]. (No3), encoded by GSTM3.
- 2.0276e-07 prot_O14880 [extracellular] + pmet_HMR_1122 [peroxisome] -> 12-oxo-c-LTB3 [peroxisome]. (No4), encoded by MGST3.
- 3.7037e-06 prot_O14684 [extracellular] + pmet_HMR_1122 [peroxisome] -> 12-oxo-c-LTB3 [peroxisome]. (No5), encoded by PTGES.
- 2.0276e-07 prot_P78417 [extracellular] + pmet_HMR_1122 [peroxisome] -> 12-oxo-c-LTB3 [peroxisome]. (No6), encoded by GSTO1.
- 2.0276e-07 prot_Q03013 [extracellular] + pmet_HMR_1122 [peroxisome] -> 12-oxo-c-LTB3 [peroxisome]. (No7), encoded by GSTM4.
- 2.0276e-07 prot_Q9Y2Q3 [extracellular] + pmet_HMR_1122 [peroxisome] -> 12-oxo-c-LTB3 [peroxisome]. (No8), encoded by GSTK1.
- 1.1431e-06 prot_P16152 [extracellular] + pmet_HMR_1105 [peroxisome] -> 12-keto-LTB4 [peroxisome] + H+ [peroxisome] + NADPH [peroxisome]. (No2), encoded by CBR1.
- 1.1431e-06 prot_O75828 [extracellular] + pmet_HMR_1105 [peroxisome] -> 12-keto-LTB4 [peroxisome] + H+ [peroxisome] + NADPH [peroxisome]. (No3), encoded by CBR3.
- leukotriene B4 + NAD+ -> pmet_HMR_1106 in the peroxisome. (arm), encoded by DHRS4 or CBR1 or CBR3.
- 1.1292e-06 prot_Q9BTZ2 [extracellular] + pmet_HMR_1106 [peroxisome] -> 12-keto-LTB4 [peroxisome] + H+ [peroxisome] + NADH [peroxisome]. (No1), encoded by DHRS4.
- 1.1292e-06 prot_P16152 [extracellular] + pmet_HMR_1106 [peroxisome] -> 12-keto-LTB4 [peroxisome] + H+ [peroxisome] + NADH [peroxisome]. (No2), encoded by CBR1.
- 1.1292e-06 prot_O75828 [extracellular] + pmet_HMR_1106 [peroxisome] -> 12-keto-LTB4 [peroxisome] + H+ [peroxisome] + NADH [peroxisome]. (No3), encoded by CBR3.
- 20-OH-10,11-dihydro-LTB4 [cytosol] + H+ [cytosol] + NADPH [cytosol] + O2 [cytosol] + 0.0006065 prot_Q9HBI6 [extracellular] -> 10,11-dihydro-20-dihydroxy-LTB4 [cytosol] + H2O [cytosol] + NADP+ [cytosol]. (No1), encoded by CYP4F11.
- 10,11-dihydro-20-dihydroxy-LTB4 [cytosol] + H+ [cytosol] + NADPH [cytosol] + O2 [cytosol] + 0.0006065 prot_Q9HBI6 [extracellular] -> 10,11-dihydro-20-trihydroxy-LTB4 [cytosol] + H2O [cytosol] + NADP+ [cytosol]. (No1), encoded by CYP4F11.
- 10,11-dihydro-20-trihydroxy-LTB4 -> 20-COOH-10,11-dihydro-LTB4 + H+ + H2O in the cytosol. HMR_1241, no gene assigned.
- 20-COOH-10,11-dihydro-LTB4 + H+ + H2O -> 10,11-dihydro-20-trihydroxy-LTB4 in the cytosol. (reversible), no gene assigned.
- 20-COOH-10,11-dihydro-LTB4 + NADP+ -> pmet_HMR_1244 in the cytosol. (arm), encoded by DHRS4 or CBR1 or CBR3.
- 1.1431e-06 prot_Q9BTZ2 [extracellular] + pmet_HMR_1244 [cytosol] -> 20-COOH-LTB4 [cytosol] + H+ [cytosol] + NADPH [cytosol]. (No1), encoded by DHRS4.
- 20-COOH-LTB4 + 2 H+ + NADH -> pmet_HMR_1132 in the cytosol. (arm), encoded by ALDH3A2 or ALDH2 or ALDH1B1 or ALDH9A1 or ALDH7A1.
- 1.1574e-06 prot_P51648 [extracellular] + pmet_HMR_1132 [cytosol] -> 20-oxo-LTB4 [cytosol] + H2O [cytosol] + NAD+ [cytosol]. (No1), encoded by ALDH3A2.
- 20-oxo-LTB4 + H+ + NADH -> pmet_HMR_1129_REV in the cytosol. (reversible) (arm), encoded by ADHFE1 or ADH6 or ADH5.
- 0.0064977 prot_Q8IWW8 [extracellular] + pmet_HMR_1129_REV [cytosol] -> 20-OH-LTB4 [cytosol] + NAD+ [cytosol]. (reversible) (No1), encoded by ADHFE1.
- 20-OH-LTB4 + NAD+ -> pmet_HMR_1129 in the cytosol. (arm), encoded by ADHFE1 or ADH6 or ADH5.
- 0.0064977 prot_Q8IWW8 [extracellular] + pmet_HMR_1129 [cytosol] -> 20-oxo-LTB4 [cytosol] + H+ [cytosol] + NADH [cytosol]. (No1), encoded by ADHFE1.
- 20-oxo-LTB4 + H2O + NAD+ -> pmet_HMR_1132_REV in the cytosol. (reversible) (arm), encoded by ALDH3A2 or ALDH2 or ALDH1B1 or ALDH9A1 or ALDH7A1.
- 7.9365e-05 prot_P51648 [extracellular] + pmet_HMR_1132_REV [cytosol] -> 20-COOH-LTB4 [cytosol] + 2 H+ [cytosol] + NADH [cytosol]. (reversible) (No1), encoded by ALDH3A2.
- 20-COOH-LTB4 + ATP + CoA -> pmet_HMR_1248 in the cytosol. (arm), encoded by ACSL4 or ACSL3 or ACSL1.
- 0.0095785 prot_O60488 [extracellular] + pmet_HMR_1248 [cytosol] -> 20-CoA-20-oxo-LTB4 [cytosol] + AMP [cytosol] + PPi [cytosol]. (No1), encoded by ACSL4.
- 20-CoA-20-oxo-LTB4 + AMP + PPi -> pmet_HMR_1248_REV in the cytosol. (reversible) (arm), encoded by ACSL4 or ACSL3 or ACSL1.
- 0.00023148 prot_O60488 [extracellular] + pmet_HMR_1248_REV [cytosol] -> 20-COOH-LTB4 [cytosol] + ATP [cytosol] + CoA [cytosol]. (reversible) (No1), encoded by ACSL4.
- 0.00023148 prot_O95573 [extracellular] + pmet_HMR_1248_REV [cytosol] -> 20-COOH-LTB4 [cytosol] + ATP [cytosol] + CoA [cytosol]. (reversible) (No2), encoded by ACSL3.
- 0.00023148 prot_P33121 [extracellular] + pmet_HMR_1248_REV [cytosol] -> 20-COOH-LTB4 [cytosol] + ATP [cytosol] + CoA [cytosol]. (reversible) (No3), encoded by ACSL1.
- 0.0095785 prot_O95573 [extracellular] + pmet_HMR_1248 [cytosol] -> 20-CoA-20-oxo-LTB4 [cytosol] + AMP [cytosol] + PPi [cytosol]. (No2), encoded by ACSL3.
- 0.0095785 prot_P33121 [extracellular] + pmet_HMR_1248 [cytosol] -> 20-CoA-20-oxo-LTB4 [cytosol] + AMP [cytosol] + PPi [cytosol]. (No3), encoded by ACSL1.
- 7.9365e-05 prot_P05091 [extracellular] + pmet_HMR_1132_REV [cytosol] -> 20-COOH-LTB4 [cytosol] + 2 H+ [cytosol] + NADH [cytosol]. (reversible) (No2), encoded by ALDH2.
- 7.9365e-05 prot_P30837 [extracellular] + pmet_HMR_1132_REV [cytosol] -> 20-COOH-LTB4 [cytosol] + 2 H+ [cytosol] + NADH [cytosol]. (reversible) (No3), encoded by ALDH1B1.
- 7.9365e-05 prot_P49189 [extracellular] + pmet_HMR_1132_REV [cytosol] -> 20-COOH-LTB4 [cytosol] + 2 H+ [cytosol] + NADH [cytosol]. (reversible) (No4), encoded by ALDH9A1.
- 7.9365e-05 prot_P49419 [extracellular] + pmet_HMR_1132_REV [cytosol] -> 20-COOH-LTB4 [cytosol] + 2 H+ [cytosol] + NADH [cytosol]. (reversible) (No5), encoded by ALDH7A1.
- 0.00038742 prot_P28332 [extracellular] + pmet_HMR_1129 [cytosol] -> 20-oxo-LTB4 [cytosol] + H+ [cytosol] + NADH [cytosol]. (No2), encoded by ADH6.
- 1.5288e-07 prot_P11766 [extracellular] + pmet_HMR_1129 [cytosol] -> 20-oxo-LTB4 [cytosol] + H+ [cytosol] + NADH [cytosol]. (No3), encoded by ADH5.
- 3.1281e-05 prot_P28332 [extracellular] + pmet_HMR_1129_REV [cytosol] -> 20-OH-LTB4 [cytosol] + NAD+ [cytosol]. (reversible) (No2), encoded by ADH6.
- 5.4466e-07 prot_P11766 [extracellular] + pmet_HMR_1129_REV [cytosol] -> 20-OH-LTB4 [cytosol] + NAD+ [cytosol]. (reversible) (No3), encoded by ADH5.
- 1.1574e-06 prot_P05091 [extracellular] + pmet_HMR_1132 [cytosol] -> 20-oxo-LTB4 [cytosol] + H2O [cytosol] + NAD+ [cytosol]. (No2), encoded by ALDH2.
- 1.1574e-06 prot_P30837 [extracellular] + pmet_HMR_1132 [cytosol] -> 20-oxo-LTB4 [cytosol] + H2O [cytosol] + NAD+ [cytosol]. (No3), encoded by ALDH1B1.
- 1.1574e-06 prot_P49189 [extracellular] + pmet_HMR_1132 [cytosol] -> 20-oxo-LTB4 [cytosol] + H2O [cytosol] + NAD+ [cytosol]. (No4), encoded by ALDH9A1.
- 1.1574e-06 prot_P49419 [extracellular] + pmet_HMR_1132 [cytosol] -> 20-oxo-LTB4 [cytosol] + H2O [cytosol] + NAD+ [cytosol]. (No5), encoded by ALDH7A1.
- 1.1431e-06 prot_P16152 [extracellular] + pmet_HMR_1244 [cytosol] -> 20-COOH-LTB4 [cytosol] + H+ [cytosol] + NADPH [cytosol]. (No2), encoded by CBR1.
- 1.1431e-06 prot_O75828 [extracellular] + pmet_HMR_1244 [cytosol] -> 20-COOH-LTB4 [cytosol] + H+ [cytosol] + NADPH [cytosol]. (No3), encoded by CBR3.
- 20-COOH-10,11-dihydro-LTB4 + NADP+ -> pmet_HMR_1245 in the mitochondria. (arm), encoded by DHRS4 or CBR1 or CBR3.
- 1.1431e-06 prot_Q9BTZ2 [extracellular] + pmet_HMR_1245 [mitochondria] -> 20-COOH-LTB4 [mitochondria] + H+ [mitochondria] + NADPH [mitochondria]. (No1), encoded by DHRS4.
- 20-COOH-LTB4 + 2 H+ + NADH -> pmet_HMR_1133 in the mitochondria. (arm), encoded by ALDH3A2 or ALDH2 or ALDH1B1 or ALDH9A1 or ALDH7A1.
- 1.1574e-06 prot_P51648 [extracellular] + pmet_HMR_1133 [mitochondria] -> 20-oxo-LTB4 [mitochondria] + H2O [mitochondria] + NAD+ [mitochondria]. (No1), encoded by ALDH3A2.
- 20-oxo-LTB4 + H+ + NADH -> pmet_HMR_1130_REV in the mitochondria. (reversible) (arm), encoded by ADHFE1 or ADH6 or ADH5.
- 0.0064977 prot_Q8IWW8 [extracellular] + pmet_HMR_1130_REV [mitochondria] -> 20-OH-LTB4 [mitochondria] + NAD+ [mitochondria]. (reversible) (No1), encoded by ADHFE1.
- 20-OH-LTB4 + NAD+ -> pmet_HMR_1130 in the mitochondria. (arm), encoded by ADHFE1 or ADH6 or ADH5.
- 0.0064977 prot_Q8IWW8 [extracellular] + pmet_HMR_1130 [mitochondria] -> 20-oxo-LTB4 [mitochondria] + H+ [mitochondria] + NADH [mitochondria]. (No1), encoded by ADHFE1.
- 20-oxo-LTB4 + H2O + NAD+ -> pmet_HMR_1133_REV in the mitochondria. (reversible) (arm), encoded by ALDH3A2 or ALDH2 or ALDH1B1 or ALDH9A1 or ALDH7A1.
- 7.9365e-05 prot_P51648 [extracellular] + pmet_HMR_1133_REV [mitochondria] -> 20-COOH-LTB4 [mitochondria] + 2 H+ [mitochondria] + NADH [mitochondria]. (reversible) (No1), encoded by ALDH3A2.
- 20-COOH-LTB4 + ATP + CoA -> pmet_HMR_1249 in the mitochondria. (arm), encoded by ACSL4 or ACSL3 or ACSL1.
- 0.0095785 prot_O60488 [extracellular] + pmet_HMR_1249 [mitochondria] -> 20-CoA-20-oxo-LTB4 [mitochondria] + AMP [mitochondria] + PPi [mitochondria]. (No1), encoded by ACSL4.
- 20-CoA-20-oxo-LTB4 + O2 -> pmet_HMR_1253 in the mitochondria. (arm), encoded by ACOX3 or ACOX1.
- 12.8601 prot_O15254 [extracellular] + pmet_HMR_1253 [mitochondria] -> (18E)-20-oxo-20-CoA-LTB4 [mitochondria] + H2O2 [mitochondria]. (No1), encoded by ACOX3.
- (18E)-20-oxo-20-CoA-LTB4 [mitochondria] + H2O [mitochondria] + 4.9017e-08 prot_P30084 [extracellular] + 4.9017e-08 prot_P40939 [extracellular] + 4.9017e-08 prot_Q08426 [extracellular] -> 20-CoA-20-oxo-18r-hydroxy-LTB4 [mitochondria]. (No1), encoded by HADHA and EHHADH and ECHS1.
- 20-CoA-20-oxo-18r-hydroxy-LTB4 [mitochondria] + NAD+ [mitochondria] + 1.5288e-07 prot_P40939 [extracellular] + 1.5288e-07 prot_Q16836 [extracellular] + 1.5288e-07 prot_Q99714 [extracellular] -> 18,20-dioxo-20-CoA-LTB4 [mitochondria] + H+ [mitochondria] + NADH [mitochondria]. (No1), encoded by HSD17B10 and HADHA and HADH.
- 18,20-dioxo-20-CoA-LTB4 [mitochondria] + CoA [mitochondria] + 1.8769e-05 prot_P40939 [extracellular] + 1.8769e-05 prot_P42765 [extracellular] + 1.8769e-05 prot_P55084 [extracellular] -> 18-CoA-18-oxo-dinor-LTB4 [mitochondria] + acetyl-CoA [mitochondria]. (No1), encoded by HADHA and HADHB and ACAA2.
- 18-CoA-18-oxo-dinor-LTB4 + H2O -> pmet_HMR_1261 in the mitochondria. (arm), encoded by ACOT7 or ACOT2 or ACOT1.
- 8.4175e-07 prot_O00154 [extracellular] + pmet_HMR_1261 [mitochondria] -> CoA [mitochondria] + H+ [mitochondria] + omega-carboxy-trinor-LTB4 [mitochondria]. (No1), encoded by ACOT7.
- 8.4175e-07 prot_P49753 [extracellular] + pmet_HMR_1261 [mitochondria] -> CoA [mitochondria] + H+ [mitochondria] + omega-carboxy-trinor-LTB4 [mitochondria]. (No2), encoded by ACOT2.
- 8.4175e-07 prot_Q86TX2 [extracellular] + pmet_HMR_1261 [mitochondria] -> CoA [mitochondria] + H+ [mitochondria] + omega-carboxy-trinor-LTB4 [mitochondria]. (No3), encoded by ACOT1.
- 12.8601 prot_Q15067 [extracellular] + pmet_HMR_1253 [mitochondria] -> (18E)-20-oxo-20-CoA-LTB4 [mitochondria] + H2O2 [mitochondria]. (No2), encoded by ACOX1.
- 20-CoA-20-oxo-LTB4 + AMP + PPi -> pmet_HMR_1249_REV in the mitochondria. (reversible) (arm), encoded by ACSL4 or ACSL3 or ACSL1.
- 0.00023148 prot_O60488 [extracellular] + pmet_HMR_1249_REV [mitochondria] -> 20-COOH-LTB4 [mitochondria] + ATP [mitochondria] + CoA [mitochondria]. (reversible) (No1), encoded by ACSL4.
- 0.00023148 prot_O95573 [extracellular] + pmet_HMR_1249_REV [mitochondria] -> 20-COOH-LTB4 [mitochondria] + ATP [mitochondria] + CoA [mitochondria]. (reversible) (No2), encoded by ACSL3.
- 0.00023148 prot_P33121 [extracellular] + pmet_HMR_1249_REV [mitochondria] -> 20-COOH-LTB4 [mitochondria] + ATP [mitochondria] + CoA [mitochondria]. (reversible) (No3), encoded by ACSL1.
- 0.0095785 prot_O95573 [extracellular] + pmet_HMR_1249 [mitochondria] -> 20-CoA-20-oxo-LTB4 [mitochondria] + AMP [mitochondria] + PPi [mitochondria]. (No2), encoded by ACSL3.
- 0.0095785 prot_P33121 [extracellular] + pmet_HMR_1249 [mitochondria] -> 20-CoA-20-oxo-LTB4 [mitochondria] + AMP [mitochondria] + PPi [mitochondria]. (No3), encoded by ACSL1.
- 7.9365e-05 prot_P05091 [extracellular] + pmet_HMR_1133_REV [mitochondria] -> 20-COOH-LTB4 [mitochondria] + 2 H+ [mitochondria] + NADH [mitochondria]. (reversible) (No2), encoded by ALDH2.
- 7.9365e-05 prot_P30837 [extracellular] + pmet_HMR_1133_REV [mitochondria] -> 20-COOH-LTB4 [mitochondria] + 2 H+ [mitochondria] + NADH [mitochondria]. (reversible) (No3), encoded by ALDH1B1.
- 7.9365e-05 prot_P49189 [extracellular] + pmet_HMR_1133_REV [mitochondria] -> 20-COOH-LTB4 [mitochondria] + 2 H+ [mitochondria] + NADH [mitochondria]. (reversible) (No4), encoded by ALDH9A1.
- 7.9365e-05 prot_P49419 [extracellular] + pmet_HMR_1133_REV [mitochondria] -> 20-COOH-LTB4 [mitochondria] + 2 H+ [mitochondria] + NADH [mitochondria]. (reversible) (No5), encoded by ALDH7A1.
- 0.00038742 prot_P28332 [extracellular] + pmet_HMR_1130 [mitochondria] -> 20-oxo-LTB4 [mitochondria] + H+ [mitochondria] + NADH [mitochondria]. (No2), encoded by ADH6.
- 1.5288e-07 prot_P11766 [extracellular] + pmet_HMR_1130 [mitochondria] -> 20-oxo-LTB4 [mitochondria] + H+ [mitochondria] + NADH [mitochondria]. (No3), encoded by ADH5.
- 3.1281e-05 prot_P28332 [extracellular] + pmet_HMR_1130_REV [mitochondria] -> 20-OH-LTB4 [mitochondria] + NAD+ [mitochondria]. (reversible) (No2), encoded by ADH6.
- 5.4466e-07 prot_P11766 [extracellular] + pmet_HMR_1130_REV [mitochondria] -> 20-OH-LTB4 [mitochondria] + NAD+ [mitochondria]. (reversible) (No3), encoded by ADH5.
- 1.1574e-06 prot_P05091 [extracellular] + pmet_HMR_1133 [mitochondria] -> 20-oxo-LTB4 [mitochondria] + H2O [mitochondria] + NAD+ [mitochondria]. (No2), encoded by ALDH2.
- 1.1574e-06 prot_P30837 [extracellular] + pmet_HMR_1133 [mitochondria] -> 20-oxo-LTB4 [mitochondria] + H2O [mitochondria] + NAD+ [mitochondria]. (No3), encoded by ALDH1B1.
- 1.1574e-06 prot_P49189 [extracellular] + pmet_HMR_1133 [mitochondria] -> 20-oxo-LTB4 [mitochondria] + H2O [mitochondria] + NAD+ [mitochondria]. (No4), encoded by ALDH9A1.
- 1.1574e-06 prot_P49419 [extracellular] + pmet_HMR_1133 [mitochondria] -> 20-oxo-LTB4 [mitochondria] + H2O [mitochondria] + NAD+ [mitochondria]. (No5), encoded by ALDH7A1.
- 1.1431e-06 prot_P16152 [extracellular] + pmet_HMR_1245 [mitochondria] -> 20-COOH-LTB4 [mitochondria] + H+ [mitochondria] + NADPH [mitochondria]. (No2), encoded by CBR1.
- 1.1431e-06 prot_O75828 [extracellular] + pmet_HMR_1245 [mitochondria] -> 20-COOH-LTB4 [mitochondria] + H+ [mitochondria] + NADPH [mitochondria]. (No3), encoded by CBR3.
- 20-COOH-10,11-dihydro-LTB4 + NADP+ -> pmet_HMR_1246 in the peroxisome. (arm), encoded by DHRS4 or CBR1 or CBR3.
- 1.1431e-06 prot_Q9BTZ2 [extracellular] + pmet_HMR_1246 [peroxisome] -> 20-COOH-LTB4 [peroxisome] + H+ [peroxisome] + NADPH [peroxisome]. (No1), encoded by DHRS4.
- 20-COOH-LTB4 + ATP + CoA -> pmet_HMR_1251 in the peroxisome. (arm), encoded by ACSL4 or ACSL3 or ACSL1.
- 0.0095785 prot_O60488 [extracellular] + pmet_HMR_1251 [peroxisome] -> 20-CoA-20-oxo-LTB4 [peroxisome] + AMP [peroxisome] + PPi [peroxisome]. (No1), encoded by ACSL4.
- 20-CoA-20-oxo-LTB4 + O2 -> pmet_HMR_1254 in the peroxisome. (arm), encoded by ACOX3 or ACOX1.
- 12.8601 prot_O15254 [extracellular] + pmet_HMR_1254 [peroxisome] -> (18E)-20-oxo-20-CoA-LTB4 [peroxisome] + H2O2 [peroxisome]. (No1), encoded by ACOX3.
- (18E)-20-oxo-20-CoA-LTB4 [peroxisome] + H2O [peroxisome] + 1.5288e-07 prot_P40939 [extracellular] + 1.5288e-07 prot_Q08426 [extracellular] + 1.5288e-07 prot_O75521 [extracellular] + 1.5288e-07 prot_P42126 [extracellular] -> 20-CoA-20-oxo-18r-hydroxy-LTB4 [peroxisome]. (No1), encoded by HADHA and EHHADH and ECI1 and ECI2.
- 20-CoA-20-oxo-18r-hydroxy-LTB4 [peroxisome] + NAD+ [peroxisome] + 1.5288e-07 prot_Q08426 [extracellular] + 1.5288e-07 prot_P09110 [extracellular] + 1.5288e-07 prot_P51659 [extracellular] -> 18,20-dioxo-20-CoA-LTB4 [peroxisome] + H+ [peroxisome] + NADH [peroxisome]. (No1), encoded by ACAA1 and EHHADH and HSD17B4.
- 18,20-dioxo-20-CoA-LTB4 [peroxisome] + CoA [peroxisome] + 1.8769e-05 prot_P09110 [extracellular] + 1.8769e-05 prot_Q9ULV0 [extracellular] -> 18-CoA-18-oxo-dinor-LTB4 [peroxisome] + acetyl-CoA [peroxisome]. (No1), encoded by ACAA1 and MYO5B.
- 18-CoA-18-oxo-dinor-LTB4 + H2O -> pmet_HMR_1262 in the peroxisome. (arm), encoded by ACOT7 or ACOT2 or ACOT1.
- 8.4175e-07 prot_O00154 [extracellular] + pmet_HMR_1262 [peroxisome] -> CoA [peroxisome] + H+ [peroxisome] + omega-carboxy-trinor-LTB4 [peroxisome]. (No1), encoded by ACOT7.
- 8.4175e-07 prot_P49753 [extracellular] + pmet_HMR_1262 [peroxisome] -> CoA [peroxisome] + H+ [peroxisome] + omega-carboxy-trinor-LTB4 [peroxisome]. (No2), encoded by ACOT2.
- 8.4175e-07 prot_Q86TX2 [extracellular] + pmet_HMR_1262 [peroxisome] -> CoA [peroxisome] + H+ [peroxisome] + omega-carboxy-trinor-LTB4 [peroxisome]. (No3), encoded by ACOT1.
- 12.8601 prot_Q15067 [extracellular] + pmet_HMR_1254 [peroxisome] -> (18E)-20-oxo-20-CoA-LTB4 [peroxisome] + H2O2 [peroxisome]. (No2), encoded by ACOX1.
- 20-CoA-20-oxo-LTB4 + AMP + PPi -> pmet_HMR_1251_REV in the peroxisome. (reversible) (arm), encoded by ACSL4 or ACSL3 or ACSL1.
- 0.00023148 prot_O60488 [extracellular] + pmet_HMR_1251_REV [peroxisome] -> 20-COOH-LTB4 [peroxisome] + ATP [peroxisome] + CoA [peroxisome]. (reversible) (No1), encoded by ACSL4.
- 0.00023148 prot_O95573 [extracellular] + pmet_HMR_1251_REV [peroxisome] -> 20-COOH-LTB4 [peroxisome] + ATP [peroxisome] + CoA [peroxisome]. (reversible) (No2), encoded by ACSL3.
- 0.00023148 prot_P33121 [extracellular] + pmet_HMR_1251_REV [peroxisome] -> 20-COOH-LTB4 [peroxisome] + ATP [peroxisome] + CoA [peroxisome]. (reversible) (No3), encoded by ACSL1.
- 0.0095785 prot_O95573 [extracellular] + pmet_HMR_1251 [peroxisome] -> 20-CoA-20-oxo-LTB4 [peroxisome] + AMP [peroxisome] + PPi [peroxisome]. (No2), encoded by ACSL3.
- 0.0095785 prot_P33121 [extracellular] + pmet_HMR_1251 [peroxisome] -> 20-CoA-20-oxo-LTB4 [peroxisome] + AMP [peroxisome] + PPi [peroxisome]. (No3), encoded by ACSL1.
- 1.1431e-06 prot_P16152 [extracellular] + pmet_HMR_1246 [peroxisome] -> 20-COOH-LTB4 [peroxisome] + H+ [peroxisome] + NADPH [peroxisome]. (No2), encoded by CBR1.
- 1.1431e-06 prot_O75828 [extracellular] + pmet_HMR_1246 [peroxisome] -> 20-COOH-LTB4 [peroxisome] + H+ [peroxisome] + NADPH [peroxisome]. (No3), encoded by CBR3.
- 5-oxo-(6E)-12-epi-LTB4 -> 5-oxo-12-HETE in the cytosol. HMR_1186, no gene assigned.
- 5-oxo-12-HETE -> 5-oxo-(6E)-12-epi-LTB4 in the cytosol. (reversible), no gene assigned.
- 5-oxo-(6E)-12-epi-LTB4 + H+ + NADPH -> pmet_HMR_1190 in the cytosol. (arm), encoded by DHRS4 or CBR1 or CBR3.
- 1.5518e-06 prot_Q9BTZ2 [extracellular] + pmet_HMR_1190 [cytosol] -> 6-trans-12-epi-LTB4 [cytosol] + NADP+ [cytosol]. (No1), encoded by DHRS4.
- 6-trans-12-epi-LTB4 + NADP+ -> pmet_HMR_1190_REV in the cytosol. (reversible) (arm), encoded by DHRS4 or CBR1 or CBR3.
- 1.1431e-06 prot_Q9BTZ2 [extracellular] + pmet_HMR_1190_REV [cytosol] -> 5-oxo-(6E)-12-epi-LTB4 [cytosol] + H+ [cytosol] + NADPH [cytosol]. (reversible) (No1), encoded by DHRS4.
- 5-oxo-(6E)-12-epi-LTB4 + H+ + NADPH -> pmet_HMR_1193 in the cytosol. (arm), encoded by CYP1B1 or CYP2U1 or CYP2S1.
- 2.1786e-05 prot_Q16678 [extracellular] + pmet_HMR_1193 [cytosol] -> 6,7-dihydro-5-oxo-12-epi-LTB4 [cytosol] + NADP+ [cytosol]. (No1), encoded by CYP1B1.
- 6,7-dihydro-5-oxo-12-epi-LTB4 + NADP+ -> pmet_HMR_1193_REV in the cytosol. (reversible) (arm), encoded by CYP1B1 or CYP2U1 or CYP2S1.
- 2.2694e-06 prot_Q16678 [extracellular] + pmet_HMR_1193_REV [cytosol] -> 5-oxo-(6E)-12-epi-LTB4 [cytosol] + H+ [cytosol] + NADPH [cytosol]. (reversible) (No1), encoded by CYP1B1.
- 2.2694e-06 prot_Q7Z449 [extracellular] + pmet_HMR_1193_REV [cytosol] -> 5-oxo-(6E)-12-epi-LTB4 [cytosol] + H+ [cytosol] + NADPH [cytosol]. (reversible) (No2), encoded by CYP2U1.
- 2.2694e-06 prot_Q96SQ9 [extracellular] + pmet_HMR_1193_REV [cytosol] -> 5-oxo-(6E)-12-epi-LTB4 [cytosol] + H+ [cytosol] + NADPH [cytosol]. (reversible) (No3), encoded by CYP2S1.
- 6,7-dihydro-5-oxo-12-epi-LTB4 + ATP + CoA -> pmet_HMR_1200_REV in the cytosol. (reversible) (arm), encoded by ACSL4 or ACSL3 or ACSL1.
- 0.0095785 prot_O60488 [extracellular] + pmet_HMR_1200_REV [cytosol] -> 5-oxo-12(S)-hydroxy-eicosa-(8E,10E,14Z)-trienoyl-CoA [cytosol] + AMP [cytosol] + PPi [cytosol]. (reversible) (No1), encoded by ACSL4.
- 5-oxo-12(S)-hydroxy-eicosa-(8E,10E,14Z)-trienoyl-CoA + AMP + PPi -> pmet_HMR_1200 in the cytosol. (arm), encoded by ACSL4 or ACSL3 or ACSL1.
- 0.00023148 prot_O60488 [extracellular] + pmet_HMR_1200 [cytosol] -> 6,7-dihydro-5-oxo-12-epi-LTB4 [cytosol] + ATP [cytosol] + CoA [cytosol]. (No1), encoded by ACSL4.
- 0.00023148 prot_O95573 [extracellular] + pmet_HMR_1200 [cytosol] -> 6,7-dihydro-5-oxo-12-epi-LTB4 [cytosol] + ATP [cytosol] + CoA [cytosol]. (No2), encoded by ACSL3.
- 0.00023148 prot_P33121 [extracellular] + pmet_HMR_1200 [cytosol] -> 6,7-dihydro-5-oxo-12-epi-LTB4 [cytosol] + ATP [cytosol] + CoA [cytosol]. (No3), encoded by ACSL1.
- 0.0095785 prot_O95573 [extracellular] + pmet_HMR_1200_REV [cytosol] -> 5-oxo-12(S)-hydroxy-eicosa-(8E,10E,14Z)-trienoyl-CoA [cytosol] + AMP [cytosol] + PPi [cytosol]. (reversible) (No2), encoded by ACSL3.
- 0.0095785 prot_P33121 [extracellular] + pmet_HMR_1200_REV [cytosol] -> 5-oxo-12(S)-hydroxy-eicosa-(8E,10E,14Z)-trienoyl-CoA [cytosol] + AMP [cytosol] + PPi [cytosol]. (reversible) (No3), encoded by ACSL1.
- 2.1786e-05 prot_Q7Z449 [extracellular] + pmet_HMR_1193 [cytosol] -> 6,7-dihydro-5-oxo-12-epi-LTB4 [cytosol] + NADP+ [cytosol]. (No2), encoded by CYP2U1.
- 2.1786e-05 prot_Q96SQ9 [extracellular] + pmet_HMR_1193 [cytosol] -> 6,7-dihydro-5-oxo-12-epi-LTB4 [cytosol] + NADP+ [cytosol]. (No3), encoded by CYP2S1.
- 1.1431e-06 prot_P16152 [extracellular] + pmet_HMR_1190_REV [cytosol] -> 5-oxo-(6E)-12-epi-LTB4 [cytosol] + H+ [cytosol] + NADPH [cytosol]. (reversible) (No2), encoded by CBR1.
- 1.1431e-06 prot_O75828 [extracellular] + pmet_HMR_1190_REV [cytosol] -> 5-oxo-(6E)-12-epi-LTB4 [cytosol] + H+ [cytosol] + NADPH [cytosol]. (reversible) (No3), encoded by CBR3.
- 1.5518e-06 prot_P16152 [extracellular] + pmet_HMR_1190 [cytosol] -> 6-trans-12-epi-LTB4 [cytosol] + NADP+ [cytosol]. (No2), encoded by CBR1.
- 1.5518e-06 prot_O75828 [extracellular] + pmet_HMR_1190 [cytosol] -> 6-trans-12-epi-LTB4 [cytosol] + NADP+ [cytosol]. (No3), encoded by CBR3.
- CoA + H+ + N-acetyl-LTE4 -> pmet_HMR_1088 in the cytosol. (arm), encoded by ZDHHC6 or LPCAT2 or NAT14 or SH3GLB1 or ZDHHC8 or NAA10 or PORCN or PLA2G15 or ZDHHC2 or YKT6 or NAT9 or NAA40 or LPCAT3 or NAA50 or NAA60 or LPGAT1 or MBOAT7 or NAT10 or ZDHHC4 or ESCO1 or MBOAT2 or LIPT1 or LPCAT1 or ZDHHC7 or ZDHHC5 or ZDHHC1 or ZDHHC12 or ZDHHC3 or ZDHHC16 or ESCO2 or LCLAT1 or NAA20 or ZDHHC24 or ZDHHC14 or ZDHHC21 or LPCAT4 or ZDHHC13 or ZDHHC20 or ZDHHC23 or ZDHHC17 or ZDHHC9 or ZDHHC11 or ZDHHC18 or NAA80.
- pmet_HMR_1088 [cytosol] + 9.4162e-06 prot_Q9H6R6 [extracellular] -> acetyl-CoA [cytosol] + leukotriene E4 [cytosol]. (No1), encoded by ZDHHC6.
- acetyl-CoA + leukotriene E4 -> pmet_HMR_1088_REV in the cytosol. (reversible) (arm), encoded by ZDHHC6 or LPCAT2 or NAT14 or SH3GLB1 or ZDHHC8 or NAA10 or PORCN or PLA2G15 or ZDHHC2 or YKT6 or NAT9 or NAA40 or LPCAT3 or NAA50 or NAA60 or LPGAT1 or MBOAT7 or NAT10 or ZDHHC4 or ESCO1 or MBOAT2 or LIPT1 or LPCAT1 or ZDHHC7 or ZDHHC5 or ZDHHC1 or ZDHHC12 or ZDHHC3 or ZDHHC16 or ESCO2 or LCLAT1 or NAA20 or ZDHHC24 or ZDHHC14 or ZDHHC21 or LPCAT4 or ZDHHC13 or ZDHHC20 or ZDHHC23 or ZDHHC17 or ZDHHC9 or ZDHHC11 or ZDHHC18 or NAA80.
- 7.215e-06 prot_Q9H6R6 [extracellular] + pmet_HMR_1088_REV [cytosol] -> CoA [cytosol] + H+ [cytosol] + N-acetyl-LTE4 [cytosol]. (reversible) (No1), encoded by ZDHHC6.
- 0.00038389 prot_Q7L5N7 [extracellular] + pmet_HMR_1088_REV [cytosol] -> CoA [cytosol] + H+ [cytosol] + N-acetyl-LTE4 [cytosol]. (reversible) (No2), encoded by LPCAT2.
- 7.215e-06 prot_Q8WUY8 [extracellular] + pmet_HMR_1088_REV [cytosol] -> CoA [cytosol] + H+ [cytosol] + N-acetyl-LTE4 [cytosol]. (reversible) (No3), encoded by NAT14.
- 7.215e-06 prot_Q9Y371 [extracellular] + pmet_HMR_1088_REV [cytosol] -> CoA [cytosol] + H+ [cytosol] + N-acetyl-LTE4 [cytosol]. (reversible) (No4), encoded by SH3GLB1.
- 7.215e-06 prot_Q9ULC8 [extracellular] + pmet_HMR_1088_REV [cytosol] -> CoA [cytosol] + H+ [cytosol] + N-acetyl-LTE4 [cytosol]. (reversible) (No5), encoded by ZDHHC8.
- 9.2593e-05 prot_P41227 [extracellular] + pmet_HMR_1088_REV [cytosol] -> CoA [cytosol] + H+ [cytosol] + N-acetyl-LTE4 [cytosol]. (reversible) (No6), encoded by NAA10.
- 7.215e-06 prot_Q9H237 [extracellular] + pmet_HMR_1088_REV [cytosol] -> CoA [cytosol] + H+ [cytosol] + N-acetyl-LTE4 [cytosol]. (reversible) (No7), encoded by PORCN.
- 7.215e-06 prot_Q8NCC3 [extracellular] + pmet_HMR_1088_REV [cytosol] -> CoA [cytosol] + H+ [cytosol] + N-acetyl-LTE4 [cytosol]. (reversible) (No8), encoded by PLA2G15.
- 7.215e-06 prot_Q9UIJ5 [extracellular] + pmet_HMR_1088_REV [cytosol] -> CoA [cytosol] + H+ [cytosol] + N-acetyl-LTE4 [cytosol]. (reversible) (No9), encoded by ZDHHC2.
- 7.215e-06 prot_O15498 [extracellular] + pmet_HMR_1088_REV [cytosol] -> CoA [cytosol] + H+ [cytosol] + N-acetyl-LTE4 [cytosol]. (reversible) (No10), encoded by YKT6.
- 7.215e-06 prot_Q9BTE0 [extracellular] + pmet_HMR_1088_REV [cytosol] -> CoA [cytosol] + H+ [cytosol] + N-acetyl-LTE4 [cytosol]. (reversible) (No11), encoded by NAT9.
- 7.215e-06 prot_Q86UY6 [extracellular] + pmet_HMR_1088_REV [cytosol] -> CoA [cytosol] + H+ [cytosol] + N-acetyl-LTE4 [cytosol]. (reversible) (No12), encoded by NAA40.
- 0.00038389 prot_Q6P1A2 [extracellular] + pmet_HMR_1088_REV [cytosol] -> CoA [cytosol] + H+ [cytosol] + N-acetyl-LTE4 [cytosol]. (reversible) (No13), encoded by LPCAT3.
- 0.0015432 prot_Q9GZZ1 [extracellular] + pmet_HMR_1088_REV [cytosol] -> CoA [cytosol] + H+ [cytosol] + N-acetyl-LTE4 [cytosol]. (reversible) (No14), encoded by NAA50.
- 7.215e-06 prot_Q9H7X0 [extracellular] + pmet_HMR_1088_REV [cytosol] -> CoA [cytosol] + H+ [cytosol] + N-acetyl-LTE4 [cytosol]. (reversible) (No15), encoded by NAA60.
- 7.215e-06 prot_Q92604 [extracellular] + pmet_HMR_1088_REV [cytosol] -> CoA [cytosol] + H+ [cytosol] + N-acetyl-LTE4 [cytosol]. (reversible) (No16), encoded by LPGAT1.
- 7.215e-06 prot_Q96N66 [extracellular] + pmet_HMR_1088_REV [cytosol] -> CoA [cytosol] + H+ [cytosol] + N-acetyl-LTE4 [cytosol]. (reversible) (No17), encoded by MBOAT7.
- 7.215e-06 prot_Q9H0A0 [extracellular] + pmet_HMR_1088_REV [cytosol] -> CoA [cytosol] + H+ [cytosol] + N-acetyl-LTE4 [cytosol]. (reversible) (No18), encoded by NAT10.
- 7.215e-06 prot_Q9NPG8 [extracellular] + pmet_HMR_1088_REV [cytosol] -> CoA [cytosol] + H+ [cytosol] + N-acetyl-LTE4 [cytosol]. (reversible) (No19), encoded by ZDHHC4.
- 7.215e-06 prot_Q5FWF5 [extracellular] + pmet_HMR_1088_REV [cytosol] -> CoA [cytosol] + H+ [cytosol] + N-acetyl-LTE4 [cytosol]. (reversible) (No20), encoded by ESCO1.
- 7.215e-06 prot_Q6ZWT7 [extracellular] + pmet_HMR_1088_REV [cytosol] -> CoA [cytosol] + H+ [cytosol] + N-acetyl-LTE4 [cytosol]. (reversible) (No21), encoded by MBOAT2.
- 7.215e-06 prot_Q9Y234 [extracellular] + pmet_HMR_1088_REV [cytosol] -> CoA [cytosol] + H+ [cytosol] + N-acetyl-LTE4 [cytosol]. (reversible) (No22), encoded by LIPT1.
- 0.00038389 prot_Q8NF37 [extracellular] + pmet_HMR_1088_REV [cytosol] -> CoA [cytosol] + H+ [cytosol] + N-acetyl-LTE4 [cytosol]. (reversible) (No23), encoded by LPCAT1.
- 7.215e-06 prot_Q9NXF8 [extracellular] + pmet_HMR_1088_REV [cytosol] -> CoA [cytosol] + H+ [cytosol] + N-acetyl-LTE4 [cytosol]. (reversible) (No24), encoded by ZDHHC7.
- 7.215e-06 prot_Q9C0B5 [extracellular] + pmet_HMR_1088_REV [cytosol] -> CoA [cytosol] + H+ [cytosol] + N-acetyl-LTE4 [cytosol]. (reversible) (No25), encoded by ZDHHC5.
- 7.215e-06 prot_Q8WTX9 [extracellular] + pmet_HMR_1088_REV [cytosol] -> CoA [cytosol] + H+ [cytosol] + N-acetyl-LTE4 [cytosol]. (reversible) (No26), encoded by ZDHHC1.
- 7.215e-06 prot_Q96GR4 [extracellular] + pmet_HMR_1088_REV [cytosol] -> CoA [cytosol] + H+ [cytosol] + N-acetyl-LTE4 [cytosol]. (reversible) (No27), encoded by ZDHHC12.
- 7.215e-06 prot_Q9NYG2 [extracellular] + pmet_HMR_1088_REV [cytosol] -> CoA [cytosol] + H+ [cytosol] + N-acetyl-LTE4 [cytosol]. (reversible) (No28), encoded by ZDHHC3.
- 7.215e-06 prot_Q969W1 [extracellular] + pmet_HMR_1088_REV [cytosol] -> CoA [cytosol] + H+ [cytosol] + N-acetyl-LTE4 [cytosol]. (reversible) (No29), encoded by ZDHHC16.
- 7.215e-06 prot_Q56NI9 [extracellular] + pmet_HMR_1088_REV [cytosol] -> CoA [cytosol] + H+ [cytosol] + N-acetyl-LTE4 [cytosol]. (reversible) (No30), encoded by ESCO2.
- 7.215e-06 prot_Q6UWP7 [extracellular] + pmet_HMR_1088_REV [cytosol] -> CoA [cytosol] + H+ [cytosol] + N-acetyl-LTE4 [cytosol]. (reversible) (No31), encoded by LCLAT1.
- 0.0015432 prot_P61599 [extracellular] + pmet_HMR_1088_REV [cytosol] -> CoA [cytosol] + H+ [cytosol] + N-acetyl-LTE4 [cytosol]. (reversible) (No32), encoded by NAA20.
- 7.215e-06 prot_Q6UX98 [extracellular] + pmet_HMR_1088_REV [cytosol] -> CoA [cytosol] + H+ [cytosol] + N-acetyl-LTE4 [cytosol]. (reversible) (No33), encoded by ZDHHC24.
- 7.215e-06 prot_Q8IZN3 [extracellular] + pmet_HMR_1088_REV [cytosol] -> CoA [cytosol] + H+ [cytosol] + N-acetyl-LTE4 [cytosol]. (reversible) (No34), encoded by ZDHHC14.
- 7.215e-06 prot_Q8IVQ6 [extracellular] + pmet_HMR_1088_REV [cytosol] -> CoA [cytosol] + H+ [cytosol] + N-acetyl-LTE4 [cytosol]. (reversible) (No35), encoded by ZDHHC21.
- 0.00038389 prot_Q643R3 [extracellular] + pmet_HMR_1088_REV [cytosol] -> CoA [cytosol] + H+ [cytosol] + N-acetyl-LTE4 [cytosol]. (reversible) (No36), encoded by LPCAT4.
- 7.215e-06 prot_Q8IUH4 [extracellular] + pmet_HMR_1088_REV [cytosol] -> CoA [cytosol] + H+ [cytosol] + N-acetyl-LTE4 [cytosol]. (reversible) (No37), encoded by ZDHHC13.
- 7.215e-06 prot_Q5W0Z9 [extracellular] + pmet_HMR_1088_REV [cytosol] -> CoA [cytosol] + H+ [cytosol] + N-acetyl-LTE4 [cytosol]. (reversible) (No38), encoded by ZDHHC20.
- 7.215e-06 prot_Q8IYP9 [extracellular] + pmet_HMR_1088_REV [cytosol] -> CoA [cytosol] + H+ [cytosol] + N-acetyl-LTE4 [cytosol]. (reversible) (No39), encoded by ZDHHC23.
- 7.215e-06 prot_Q8IUH5 [extracellular] + pmet_HMR_1088_REV [cytosol] -> CoA [cytosol] + H+ [cytosol] + N-acetyl-LTE4 [cytosol]. (reversible) (No40), encoded by ZDHHC17.
- 7.215e-06 prot_Q9Y397 [extracellular] + pmet_HMR_1088_REV [cytosol] -> CoA [cytosol] + H+ [cytosol] + N-acetyl-LTE4 [cytosol]. (reversible) (No41), encoded by ZDHHC9.
- 7.215e-06 prot_Q9H8X9 [extracellular] + pmet_HMR_1088_REV [cytosol] -> CoA [cytosol] + H+ [cytosol] + N-acetyl-LTE4 [cytosol]. (reversible) (No42), encoded by ZDHHC11.
- 7.215e-06 prot_Q9NUE0 [extracellular] + pmet_HMR_1088_REV [cytosol] -> CoA [cytosol] + H+ [cytosol] + N-acetyl-LTE4 [cytosol]. (reversible) (No43), encoded by ZDHHC18.
- 7.215e-06 prot_Q93015 [extracellular] + pmet_HMR_1088_REV [cytosol] -> CoA [cytosol] + H+ [cytosol] + N-acetyl-LTE4 [cytosol]. (reversible) (No44), encoded by NAA80.
- pmet_HMR_1088 [cytosol] + 0.00038389 prot_Q7L5N7 [extracellular] -> acetyl-CoA [cytosol] + leukotriene E4 [cytosol]. (No2), encoded by LPCAT2.
- pmet_HMR_1088 [cytosol] + 9.4162e-06 prot_Q8WUY8 [extracellular] -> acetyl-CoA [cytosol] + leukotriene E4 [cytosol]. (No3), encoded by NAT14.
- pmet_HMR_1088 [cytosol] + 6.4901e-05 prot_Q9Y371 [extracellular] -> acetyl-CoA [cytosol] + leukotriene E4 [cytosol]. (No4), encoded by SH3GLB1.
- pmet_HMR_1088 [cytosol] + 9.4162e-06 prot_Q9ULC8 [extracellular] -> acetyl-CoA [cytosol] + leukotriene E4 [cytosol]. (No5), encoded by ZDHHC8.
- pmet_HMR_1088 [cytosol] + 9.2593e-05 prot_P41227 [extracellular] -> acetyl-CoA [cytosol] + leukotriene E4 [cytosol]. (No6), encoded by NAA10.
- pmet_HMR_1088 [cytosol] + 9.4162e-06 prot_Q9H237 [extracellular] -> acetyl-CoA [cytosol] + leukotriene E4 [cytosol]. (No7), encoded by PORCN.
- pmet_HMR_1088 [cytosol] + 9.4162e-06 prot_Q8NCC3 [extracellular] -> acetyl-CoA [cytosol] + leukotriene E4 [cytosol]. (No8), encoded by PLA2G15.
- pmet_HMR_1088 [cytosol] + 9.4162e-06 prot_Q9UIJ5 [extracellular] -> acetyl-CoA [cytosol] + leukotriene E4 [cytosol]. (No9), encoded by ZDHHC2.
- pmet_HMR_1088 [cytosol] + 9.4162e-06 prot_O15498 [extracellular] -> acetyl-CoA [cytosol] + leukotriene E4 [cytosol]. (No10), encoded by YKT6.
- pmet_HMR_1088 [cytosol] + 9.4162e-06 prot_Q9BTE0 [extracellular] -> acetyl-CoA [cytosol] + leukotriene E4 [cytosol]. (No11), encoded by NAT9.
- pmet_HMR_1088 [cytosol] + 9.4162e-06 prot_Q86UY6 [extracellular] -> acetyl-CoA [cytosol] + leukotriene E4 [cytosol]. (No12), encoded by NAA40.
- pmet_HMR_1088 [cytosol] + 0.00038389 prot_Q6P1A2 [extracellular] -> acetyl-CoA [cytosol] + leukotriene E4 [cytosol]. (No13), encoded by LPCAT3.
- pmet_HMR_1088 [cytosol] + 0.0015432 prot_Q9GZZ1 [extracellular] -> acetyl-CoA [cytosol] + leukotriene E4 [cytosol]. (No14), encoded by NAA50.
- pmet_HMR_1088 [cytosol] + 6.4901e-05 prot_Q9H7X0 [extracellular] -> acetyl-CoA [cytosol] + leukotriene E4 [cytosol]. (No15), encoded by NAA60.
- pmet_HMR_1088 [cytosol] + 9.4162e-06 prot_Q92604 [extracellular] -> acetyl-CoA [cytosol] + leukotriene E4 [cytosol]. (No16), encoded by LPGAT1.
- pmet_HMR_1088 [cytosol] + 9.4162e-06 prot_Q96N66 [extracellular] -> acetyl-CoA [cytosol] + leukotriene E4 [cytosol]. (No17), encoded by MBOAT7.
- pmet_HMR_1088 [cytosol] + 9.4162e-06 prot_Q9H0A0 [extracellular] -> acetyl-CoA [cytosol] + leukotriene E4 [cytosol]. (No18), encoded by NAT10.
- pmet_HMR_1088 [cytosol] + 9.4162e-06 prot_Q9NPG8 [extracellular] -> acetyl-CoA [cytosol] + leukotriene E4 [cytosol]. (No19), encoded by ZDHHC4.
- pmet_HMR_1088 [cytosol] + 9.4162e-06 prot_Q5FWF5 [extracellular] -> acetyl-CoA [cytosol] + leukotriene E4 [cytosol]. (No20), encoded by ESCO1.